Phenylalanine metabolism in an organism or community that the file does not name
Subsystem of Nwino SBML fbc format (chaplenf/microBiome-v2.1), a genome-scale metabolic model of an organism or community that the file does not name. It holds 3 reactions and 4 genes.
The model file names no subsystems; reactions are grouped by the subsystem or pathway that their identifiers have in BiGG, VMH, KEGG or MetaCyc, so a group may be only a fragment of its pathway.

1. Succinyl-CoA:acetyl-CoA C-acyltransferase, EC 2.3.1.-, 2.3.1.16, 2.3.1.174
   Acetyl-CoA + Succinyl-CoA <=> CoA + 3-Oxoadipyl-CoA  (cytosol)
   Genes: peg__SBML_DOT__3003

2. (S)-3-hydroxyacyl-CoA:NAD+ oxidoreductase, EC 1.1.1.157, 1.1.1.35
   NAD + (3S)-3-Hydroxyadipyl-CoA <=> NADH + H+ + 3-Oxoadipyl-CoA  (cytosol)
   Genes: peg__SBML_DOT__3002 or peg__SBML_DOT__990

3. L-Phenylalanine:2-oxoglutarate aminotransferase, EC 2.6.1.1, 2.6.1.5, 2.6.1.57
   2-Oxoglutarate + L-Phenylalanine <=> L-Glutamate + Phenylpyruvate  (cytosol)
   Genes: peg__SBML_DOT__227

Genes: peg__SBML_DOT__3003, peg__SBML_DOT__3002, peg__SBML_DOT__990, peg__SBML_DOT__227